Lactobacillus vini JP7.8.9 (Tjmoutinho/Lactobacillus): Reactions with no subsystem (part 2 of 2)
Organism: Liquorilactobacillus vini JP7.8.9
282 reactions and 218 genes.

138. D-glucose aldose-ketose-isomerase (rxn00223_c), EC 5.3.1.5
   D-Glucose <-> D-Fructose  (cytosol)
   Genes: 1133851_._3_._peg_._1455 or 1133851_._3_._peg_._1728

139. ATP:D-fructose 6-phosphotransferase (rxn00547_c), EC 2.7.1.1, 2.7.1.4
   ATP + D-Fructose <-> ADP + H+ + D-fructose-6-phosphate  (cytosol)
   Genes: 1133851_._3_._peg_._604

140. ITP:D-fructose-6-phosphate 1-phosphotransferase (rxn00557_c), EC 2.7.1.11
   ITP + D-fructose-6-phosphate <-> H+ + IDP + D-fructose-1,6-bisphosphate  (cytosol)
   Genes: 1133851_._3_._peg_._1075

141. UTP:D-fructose-6-phosphate 1-phosphotransferase (rxn00556_c), EC 2.7.1.11
   UTP + D-fructose-6-phosphate <-> UDP + H+ + D-fructose-1,6-bisphosphate  (cytosol)
   Genes: 1133851_._3_._peg_._1075

142. ADP:D-fructose-6-phosphate 1-phosphotransferase (rxn04043_c), EC 2.7.1.146
   ADP + D-fructose-6-phosphate <-> AMP + 2 H+ + D-fructose-1,6-bisphosphate  (cytosol)
   Genes: 1133851_._3_._peg_._924

143. CTP:D-fructose-6-phosphate 1-phosphotransferase (rxn00554_c), EC 2.7.1.11
   CTP + D-fructose-6-phosphate <-> H+ + CDP + D-fructose-1,6-bisphosphate  (cytosol)
   Genes: 1133851_._3_._peg_._1075

144. D-mannose-6-phosphate aldose-ketose-isomerase (rxn00559_c), EC 5.3.1.8
   D-mannose-6-phosphate <-> D-fructose-6-phosphate  (cytosol)
   Genes: 1133851_._3_._peg_._419

145. D-glucose-6-phosphate aldose-ketose-isomerase (rxn00558_c), EC 5.3.1.9
   D-glucose-6-phosphate <-> D-fructose-6-phosphate  (cytosol)
   Genes: 1133851_._3_._peg_._1455 or 1133851_._3_._peg_._1728

146. Maltodextrin glucosidase (maltoheptaose) (rxn08936_c)
   H2O + Maltoheptaose <-> D-Glucose + Maltohexaose  (cytosol)
   Genes: 1133851_._3_._peg_._108 or 1133851_._3_._peg_._1634

147. beta-glucosidase (methyl-alpha-D-glucoside) (rxn09978_c), EC 3.2.1.21
   H2O + alpha-Methyl-D-glucoside <-> D-Glucose + Methanol  (cytosol)
   Genes: 1133851_._3_._peg_._2148

148. beta-glucosidase (rxn09979_c), EC 3.2.1.21
   H2O + beta-Methylglucoside <-> D-Glucose + Methanol  (cytosol)
   Genes: 1133851_._3_._peg_._2148

149. Gal-beta1->3GalNAc-beta1->4Gal-beta1->4Glc-beta1->1'Cer galactohydrolase (rxn03462_c), EC 3.2.1.23
   H2O + GA1 <-> Galactose + GA2  (cytosol)
   Genes: 1133851_._3_._peg_._211 or 1133851_._3_._peg_._212

150. rxn06752 (rxn06752_c), EC 3.2.1.18
   H2O + GM2 <-> Neu5Ac + GA2  (cytosol)
   Genes: 1133851_._3_._peg_._2148

151. rxn06394 (rxn06394_c), EC 3.2.1.18
   Neu5Ac + LacCer <-> H2O + GM3  (cytosol)
   Genes: 1133851_._3_._peg_._2148

152. rxn03467 (rxn03467_c), EC 3.2.1.18
   H2O + GT1b <-> Neu5Ac + GD1b  (cytosol)
   Genes: 1133851_._3_._peg_._2148

153. rxn06760 (rxn06760_c), EC 3.2.1.18
   Neu5Ac + GM1 <-> H2O + GD1a  (cytosol)
   Genes: 1133851_._3_._peg_._2148

154. rxn03185 (rxn03185_c), EC 2.4.99.8
   CMP-N-acetylneuraminate + GD1a <-> CMP + H+ + GT1b  (cytosol)
   Genes: 1133851_._3_._peg_._1335

155. rxn06759 (rxn06759_c), EC 2.4.99.8
   CMP-N-acetylneuraminate + GM1 <-> CMP + H+ + GD1b  (cytosol)
   Genes: 1133851_._3_._peg_._1335

156. ATP:nucleoside-phosphate phosphotransferase (rxn05814_c), EC 2.7.4.4
   ATP + Nucleoside phosphate <-> ADP + NDP  (cytosol)
   Genes: 1133851_._3_._peg_._2045 or 1133851_._3_._peg_._2046

157. myristoyl-lipoteichoic acid synthesis (n=24), unlinked, D-alanine substituted (rxn10317_c)
   24 ATP + 24 D-Alanine + Myristoyllipoteichoic acid (n=24), linked, unsubstituted -> 24 PPi + 24 AMP + 50 H+ + Myristoyllipoteichoic acid (n=24), linked, D-alanine substituted  (cytosol)
   Genes: 1133851_._3_._peg_._849

158. L-Serine hydro-lyase (adding homocysteine) (rxn00953_c), EC 4.2.1.22
   L-Serine + Homocysteine <-> H2O + Cystathionine  (cytosol)
   Genes: 1133851_._3_._peg_._2446 or 1133851_._3_._peg_._2446

159. diacylglycerol kinase (n-C14:1) (rxn08296_c), EC 2.7.1.107
   ATP + 1,2-Diacyl-sn-glycerol ditetradec-7-enoyl <-> ADP + 1,2-ditetradec-7-enoyl-sn-glycerol 3-phosphate  (cytosol)
   Genes: 1133851_._3_._peg_._1837

160. Formate:dihydrofolate ligase (ADP-forming) (rxn01604_c), EC 6.3.4.17
   ATP + Formate + Dihydrofolate <-> ADP + Phosphate + 10-Formyldihydrofolate  (cytosol)
   Genes: 1133851_._3_._peg_._1891

161. O3-acetyl-L-serine:thiosulfate 2-amino-2-carboxyethyltransferase (reducing, L-cysteine-forming) (rxn05733_c), EC 2.5.1.47, 2.5.1.49
   H2S2O3 + O-Acetyl-L-serine + trdrd -> Acetate + H+ + Sulfite + L-Cysteine + trdox  (cytosol)
   Genes: 1133851_._3_._peg_._463

162. NADH dehydrogenase (menaquinone-8 & 0 protons) (rxn08971_c), EC 1.6.5.3
   NADH + H+ + Menaquinone 8 -> NAD + Menaquinol 8  (cytosol)
   Genes: 1133851_._3_._peg_._1554

163. galactosyltransferase I (LPS core synthesis) (rxn08583_c)
   UDP-glucose + glucosyl-inner core oligosaccharide lipid A <-> UDP + galactosyl-glucosyl-inner core oligosaccharide lipid A  (cytosol)
   Genes: 1133851_._3_._peg_._1585

164. quinone reductase (rxn08976_c), EC 1.6.5.2, 1.6.5.3
   NADH + H+ + 2-Demethylmenaquinone 8 -> NAD + 2-Demethylmenaquinol 8  (cytosol)
   Genes: 1133851_._3_._peg_._1554

165. rxn02687 (rxn02687_c), EC 1.1.1.379, 1.2.1.-
   NAD + (R)-Mandelate <-> NADH + H+ + Benzoylformate  (cytosol)
   Genes: 1133851_._3_._peg_._1258

166. ATP:sedoheptulose 1-phosphotransferase (rxn02703_c), EC 2.7.1.3
   ATP + Volemulose <-> ADP + Sedoheptulose 1-phosphate  (cytosol)
   Genes: 1133851_._3_._peg_._2340

167. reduced-riboflavin:NAD+ oxidoreductase (rxn08521_c), EC 1.5.1.30, 1.5.1.41
   NADH + 2 H+ + Riboflavin <-> NAD + Reduced riboflavin  (cytosol)
   Genes: 1133851_._3_._peg_._1339

168. 2-Acetolactate carboxy-lyase (rxn02113_c), EC 4.1.1.5
   H+ + ALCTT -> CO2 + ACTN  (cytosol)
   Genes: 1133851_._3_._peg_._790

169. NAD kinase (dTTP) (rxn10060_c), EC 2.7.1.23
   NAD + TTP <-> NADP + H+ + dTDP  (cytosol)
   Genes: 1133851_._3_._peg_._1294 or 1133851_._3_._peg_._1295

170. methionyl aminopeptidase (rxn12638_c)
   H2O + gly-pro-L -> Glycine + L-Proline  (cytosol)
   Genes: (1133851_._3_._peg_._1671 or 1133851_._3_._peg_._1672 or 1133851_._3_._peg_._2440) or 1133851_._3_._peg_._2166

171. FACOAL150(anteiso) (rxn05248_c), EC 6.2.1.3
   ATP + CoA + fa4 -> PPi + AMP + fa4coa  (cytosol)
   Genes: 1133851_._3_._peg_._1409 or 1133851_._3_._peg_._396 or 1133851_._3_._peg_._398

172. lactate oxidation (rxn08792_c), EC 1.1.2.3
   L-Lactate + Ubiquinone-8 -> Pyruvate + Ubiquinol-8  (cytosol)
   Genes: 1133851_._3_._peg_._1079 or 1133851_._3_._peg_._1219 or 1133851_._3_._peg_._1739 or 1133851_._3_._peg_._2484

173. 2-Acetolactate pyruvate-lyase (carboxylating) (rxn02185_c), EC 2.2.1.6
   TPP + ALCTT <-> Pyruvate + 2-Hydroxyethyl-ThPP  (cytosol)
   Genes: 1133851_._3_._peg_._1506

174. menaquinone biosynthesis protein-related (rxn04675_c), EC 2.5.1.64, 4.1.1.71, 4.1.3.-
   CO2 + Pyruvate + SHCHC -> 2-Oxoglutarate + H+ + Isochorismate  (cytosol)

175. 2-oxoglutarate:[dihydrolipoyllysine-residue succinyltransferase]-lipoyllysine 2-oxidoreductase (decarboxylating, acceptor-succinylating) (rxn01243_c), EC 1.2.4.2
   2-Oxoglutarate + H+ + Lipoamide <-> CO2 + S-Succinyldihydrolipoamide  (cytosol)
   Genes: 1133851_._3_._peg_._490 or 1133851_._3_._peg_._491

176. isopentadecanoyl-Diacylglycerol kinase (rxn10256_c), EC 2.7.1.107
   ATP + 1,2-Diisopentadecanoyl-sn-glycerol <-> ADP + 1,2-diisopentadecanoyl-sn-glycerol 3-phosphate  (cytosol)
   Genes: 1133851_._3_._peg_._1837

177. Biuret amidohydrolase (rxn03848_c), EC 3.5.1.84
   H2O + H+ + Biuret <-> CO2 + NH3 + Urea  (cytosol)
   Genes: 1133851_._3_._peg_._861

178. diacylglycerol kinase (n-C18:1) (rxn08300_c), EC 2.7.1.107
   ATP + 1,2-Diacyl-sn-glycerol dioctadec-11-enoyl <-> ADP + 1,2-dioctadec-11-enoyl-sn-glycerol 3-phosphate  (cytosol)
   Genes: 1133851_._3_._peg_._1837

179. diacylglycerol kinase (n-C16:0) (rxn08297_c), EC 2.7.1.107
   ATP + 1,2-Diacyl-sn-glycerol dihexadecanoyl <-> ADP + 1,2-dihexadecanoyl-sn-glycerol 3-phosphate  (cytosol)
   Genes: 1133851_._3_._peg_._1837

180. isopentadecanoyl-lipoteichoic acid synthesis (n=24), unlinked, D-alanine substituted (rxn10322_c)
   24 ATP + 24 D-Alanine + Isopentadecanoyllipoteichoic acid (n=24), linked, unsubstituted -> 24 PPi + 24 AMP + 48 H+ + Isopentadecanoyllipoteichoic acid (n=24), linked, D-alanine substituted  (cytosol)
   Genes: 1133851_._3_._peg_._849

181. 14-methyl-trans-pentadec-2-enoyl-ACP:NAD+ oxidoreductase (A-specific) (rxn05450_c), EC 1.3.1.0
   NADH + H+ + 14-methyl-trans-pentadec-2-enoyl-ACP -> NAD + 14-methyl-pentadecanoyl-ACP  (cytosol)
   Genes: 1133851_._3_._peg_._1920

182. Undecaprenyl-diphospho-N-acetylmuramoyl-(N-acetylglucosamine)- (rxn03406_c), EC 6.3.1.2
   ATP + NH3 + Undecaprenyl-diphospho-N-acetylmuramoyl-(N-acetylglucosamine)-L-alanyl-D-glutamyl-L-lysyl-D-alanyl-D-alanine -> ADP + Phosphate + H+ + Undecaprenyl-diphospho-N-acetylmuramoyl-(N-acetylglucosamine)-L-alanyl-D-glutaminyl-L-lysyl-D-alanyl-D-alanine  (cytosol)
   Genes: 1133851_._3_._peg_._1192

183. 10-methyl-trans-undec-2-enoyl-ACP:NAD+ oxidoreductase (A-specific) (rxn05448_c), EC 1.3.1.0
   NADH + H+ + 10-methyl-trans-undec-2-enoyl-ACP -> NAD + 10-methyl-undecanoyl-ACP  (cytosol)
   Genes: 1133851_._3_._peg_._1920

184. 10-methyl-undecanoyl-ACP:malonyl-[acyl-carrier-protein] C-acyltransferase (decarboxylating) (rxn05425_c), EC 2.3.1.0
   Malonyl-acyl-carrierprotein- + 10-methyl-undecanoyl-ACP -> CO2 + ACP + 12-methyl-3-oxo-tridecanoyl-ACP  (cytosol)
   Genes: (1133851_._3_._peg_._2060 or 1133851_._3_._peg_._586 or 1133851_._3_._peg_._587) and 1133851_._3_._peg_._581

185. 6-methyl-trans-hept-2-enoyl-ACP:NAD+ oxidoreductase (A-specific) (rxn05446_c), EC 1.3.1.0
   NADH + H+ + 6-methyl-trans-hept-2-enoyl-ACP -> NAD + 6-methyl-heptanoyl-ACP  (cytosol)
   Genes: 1133851_._3_._peg_._1920

186. 6-methyl-heptanoyl-ACP:malonyl-[acyl-carrier-protein] C-acyltransferase (decarboxylating) (rxn05417_c), EC 2.3.1.0
   Malonyl-acyl-carrierprotein- + 6-methyl-heptanoyl-ACP -> CO2 + ACP + 8-methyl-3-oxo-nonanoyl-ACP  (cytosol)
   Genes: (1133851_._3_._peg_._2060 or 1133851_._3_._peg_._586 or 1133851_._3_._peg_._587) and 1133851_._3_._peg_._581

187. guanylate kinase (GMP:dATP) (rxn09562_c)
   H+ + dATP + GMP <-> GDP + dADP  (cytosol)
   Genes: 1133851_._3_._peg_._2045 or 1133851_._3_._peg_._2046

188. rxn03282 (rxn03282_c), EC 1.1.1.1
   NAD + 5beta-Cholestane-3alpha,7alpha,26-triol <-> NADH + H+ + 3alpha,7alpha-Dihydroxy-5beta-cholestan-26-al  (cytosol)
   Genes: 1133851_._3_._peg_._1765

189. Isomaltose 6-alpha-D-glucanohydrolase (rxn01259_c), EC 3.2.1.10
   H2O + Brachiose -> 2 D-Glucose  (cytosol)
   Genes: 1133851_._3_._peg_._108 or 1133851_._3_._peg_._1634

190. RNA transcription (rxn13784_c)
   -> RNA transcription  (cytosol)
   Genes: 1133851_._3_._peg_._112 and 1133851_._3_._peg_._1161 and 1133851_._3_._peg_._1201 and 1133851_._3_._peg_._2302 and 1133851_._3_._peg_._2327 and 1133851_._3_._peg_._241 and 1133851_._3_._peg_._854 and 1133851_._3_._peg_._867

191. N-Methylhexanamide amidohydrolase (rxn02584_c), EC 3.5.1.39
   H2O + N-Methylhexanamide <-> Methanamine + Hexanoate  (cytosol)
   Genes: 1133851_._3_._peg_._1449 or 1133851_._3_._peg_._782

192. alpha-D-Hexose 1-phosphate 1,6-phosphomutase (rxn02379_c), EC 5.4.2.2
   alpha-D-Hexose 1-phosphate <-> alpha-D-Hexose 6-phosphate  (cytosol)
   Genes: 1133851_._3_._peg_._308

193. isotetradecanoyl-lipoteichoic acid synthesis (n=24), unlinked, D-alanine substituted (rxn10321_c)
   24 ATP + 24 D-Alanine + Isotetradecanoyllipoteichoic acid (n=24), linked, unsubstituted -> 24 PPi + 24 AMP + 48 H+ + Isotetradecanoyllipoteichoic acid (n=24), linked, D-alanine substituted  (cytosol)
   Genes: 1133851_._3_._peg_._849

194. aminopeptidase (rxn12643_c), EC 3.4.13.18
   H2O + Ala-Leu -> L-Alanine + L-Leucine  (cytosol)
   Genes: (1133851_._3_._peg_._1671 or 1133851_._3_._peg_._1672 or 1133851_._3_._peg_._2440) or 1133851_._3_._peg_._2166

195. Secondary_alcohol:NAD+ oxidoreductase (rxn05872_c), EC 1.1.1.1
   NAD + Secondary alcohol <-> NADH + H+ + Ketone  (cytosol)
   Genes: 1133851_._3_._peg_._1765

196. FACOAL170(anteiso) (rxn05251_c), EC 6.2.1.3
   ATP + CoA + fa12 -> PPi + AMP + fa12coa  (cytosol)
   Genes: 1133851_._3_._peg_._1409 or 1133851_._3_._peg_._396 or 1133851_._3_._peg_._398

197. Protein biosynthesis (rxn13782_c)
   -> Protein biosynthesis  (cytosol)
   Genes: (1133851_._3_._peg_._1959 or 1133851_._3_._peg_._794) and (1133851_._3_._peg_._1962 or 1133851_._3_._peg_._1963) and (1133851_._3_._peg_._2018 or 1133851_._3_._peg_._23 or 1133851_._3_._peg_._2453) and (1133851_._3_._peg_._264 or 1133851_._3_._peg_._265) and 1133851_._3_._peg_._1006 and 1133851_._3_._peg_._1094 and 1133851_._3_._peg_._113 and 1133851_._3_._peg_._120 and 1133851_._3_._peg_._1200 and 1133851_._3_._peg_._1202 and 1133851_._3_._peg_._1203 and 1133851_._3_._peg_._1220 and 1133851_._3_._peg_._1221 and 1133851_._3_._peg_._1391 and 1133851_._3_._peg_._1420 and 1133851_._3_._peg_._1428 and 1133851_._3_._peg_._1429 and 1133851_._3_._peg_._1531 and 1133851_._3_._peg_._1589 and 1133851_._3_._peg_._1607 and 1133851_._3_._peg_._1608 and 1133851_._3_._peg_._1626 and 1133851_._3_._peg_._1651 and 1133851_._3_._peg_._1678 and 1133851_._3_._peg_._1783 and 1133851_._3_._peg_._1864 and 1133851_._3_._peg_._1927 and 1133851_._3_._peg_._1977 and 1133851_._3_._peg_._2154 and 1133851_._3_._peg_._2165 and 1133851_._3_._peg_._2185 and 1133851_._3_._peg_._2186 and 1133851_._3_._peg_._2187 and 1133851_._3_._peg_._2188 and 1133851_._3_._peg_._22 and 1133851_._3_._peg_._2223 and 1133851_._3_._peg_._2276 and 1133851_._3_._peg_._2376 and 1133851_._3_._peg_._2438 and 1133851_._3_._peg_._2462 and 1133851_._3_._peg_._266 and 1133851_._3_._peg_._267 and 1133851_._3_._peg_._350 and 1133851_._3_._peg_._525 and 1133851_._3_._peg_._670 and 1133851_._3_._peg_._702 and 1133851_._3_._peg_._708 and 1133851_._3_._peg_._878 and 1133851_._3_._peg_._949 and 1133851_._3_._peg_._950 and 1133851_._3_._peg_._951 and 1133851_._3_._peg_._952 and 1133851_._3_._peg_._953 and 1133851_._3_._peg_._954 and 1133851_._3_._peg_._955 and 1133851_._3_._peg_._956 and 1133851_._3_._peg_._957 and 1133851_._3_._peg_._958 and 1133851_._3_._peg_._959 and 1133851_._3_._peg_._960 and 1133851_._3_._peg_._961 and 1133851_._3_._peg_._962 and 1133851_._3_._peg_._963 and 1133851_._3_._peg_._964

198. isohexadecanoyl-Diacylglycerol kinase (rxn10258_c), EC 2.7.1.107
   ATP + 1,2-Diisohexadecanoyl-sn-glycerol <-> ADP + 1,2-diisohexadecanoyl-sn-glycerol 3-phosphate  (cytosol)
   Genes: 1133851_._3_._peg_._1837

199. palmitoyl-lipoteichoic acid synthesis (n=24), unlinked, D-alanine substituted (rxn10316_c)
   24 ATP + 24 D-Alanine + Palmitoyllipoteichoic acid (n=24), linked, unsubstituted -> 24 PPi + 24 AMP + 48 H+ + Palmitoyllipoteichoic acid (n=24), linked, D-alanine substituted  (cytosol)
   Genes: 1133851_._3_._peg_._849

200. isohexadecanoyl-lipoteichoic acid synthesis (n=24), unlinked, D-alanine substituted (rxn10324_c)
   24 ATP + 24 D-Alanine + Isohexadecanoyllipoteichoic acid (n=24), linked, unsubstituted -> 24 PPi + 24 AMP + 48 H+ + Isohexadecanoyllipoteichoic acid (n=24), linked, D-alanine substituted  (cytosol)
   Genes: 1133851_._3_._peg_._849

201. fatty-acid--CoA ligase (hexadecenoate), peroxisomal (rxn09450_c)
   ATP + CoA + hexadecenoate -> PPi + AMP + Hexadecenoyl-CoA  (cytosol)
   Genes: 1133851_._3_._peg_._1409 or 1133851_._3_._peg_._396 or 1133851_._3_._peg_._398

202. Maltodextrin glucosidase (dextrin) (rxn09989_c)
   5 H2O + Dextrin -> 6 D-Glucose  (cytosol)
   Genes: 1133851_._3_._peg_._108 or 1133851_._3_._peg_._1634

203. UDPglucosamine 4-epimerase (rxn02737_c), EC 5.1.3.16
   UDP-glucosamine <-> UDP-galactosamine  (cytosol)
   Genes: 1133851_._3_._peg_._2181

204. Arbutin 6-phosphate glucohydrolase (rxn08025_c), EC 3.2.1.86
   H2O + Arbutin-6P <-> D-glucose-6-phosphate + Quinol  (cytosol)
   Genes: 1133851_._3_._peg_._1941 or 1133851_._3_._peg_._453 or 1133851_._3_._peg_._457 or 1133851_._3_._peg_._458 or 1133851_._3_._peg_._558 or 1133851_._3_._peg_._639 or 1133851_._3_._peg_._983 or 1133851_._3_._peg_._984

205. 6-phospho-beta-glucosidase (rxn09992_c)
   H2O + Salicin-6P -> D-glucose-6-phosphate + Saligenin  (cytosol)
   Genes: 1133851_._3_._peg_._1941 or 1133851_._3_._peg_._453 or 1133851_._3_._peg_._457 or 1133851_._3_._peg_._458 or 1133851_._3_._peg_._558 or 1133851_._3_._peg_._639 or 1133851_._3_._peg_._983 or 1133851_._3_._peg_._984

206. ATP:erythritol 4-phosphotransferase (rxn01754_c), EC 2.7.1.27
   ATP + Phycite <-> ADP + D-Erythritol 4-phosphate  (cytosol)
   Genes: 1133851_._3_._peg_._888

207. 3-Oxooctodecanoyl-ACP:malonyl-[acyl-carrier-protein] C-acyltransferase (decarboxylating) (rxn05460_c), EC 2.3.1.0
   hexadecanoyl-acp + Malonyl-acyl-carrierprotein- -> CO2 + ACP + 3-Oxooctodecanoyl-ACP  (cytosol)
   Genes: (1133851_._3_._peg_._2060 or 1133851_._3_._peg_._586 or 1133851_._3_._peg_._587) and 1133851_._3_._peg_._581

208. rxn04132 (rxn04132_c)
   H2O + 5-Hydroxyisourate -> CO2 + H+ + (R)-Allantoin  (cytosol)

209. L-Lactate dehydrogenase (menaquinone) (rxn08793_c), EC 1.1.2.3
   L-Lactate + Menaquinone 8 -> Pyruvate + Menaquinol 8  (cytosol)
   Genes: 1133851_._3_._peg_._1079 or 1133851_._3_._peg_._1219 or 1133851_._3_._peg_._1739 or 1133851_._3_._peg_._2484

210. ATP:viomycin O-phosphotransferase (rxn02576_c), EC 2.7.1.103
   ATP + Viomycin <-> ADP + H+ + O-Phosphoviomycin  (cytosol)
   Genes: 1133851_._3_._peg_._1837

211. anteisopentadecanoyl-Diacylglycerol kinase (rxn10257_c), EC 2.7.1.107
   ATP + 1,2-Dianteisopentadecanoyl-sn-glycerol <-> ADP + 1,2-dianteisopentadecanoyl-sn-glycerol 3-phosphate  (cytosol)
   Genes: 1133851_._3_._peg_._1837

212. anteisopentadecanoyl-lipoteichoic acid synthesis (n=24), unlinked, D-alanine substituted (rxn10323_c)
   24 ATP + 24 D-Alanine + Anteisopentadecanoyllipoteichoic acid (n=24), linked, unsubstituted -> 24 PPi + 24 AMP + 47 H+ + Anteisopentadecanoyllipoteichoic acid (n=24), linked, D-alanine substituted  (cytosol)
   Genes: 1133851_._3_._peg_._849

213. ATP:protein-L-histidine N(pi)-phosphotransferase (rxn06197_c), EC 2.7.13.1
   ATP + Protein histidine <-> ADP + H+ + Protein N-pros-phosphohistidine  (cytosol)
   Genes: 1133851_._3_._peg_._1190 or 1133851_._3_._peg_._1191 or 1133851_._3_._peg_._1680 or 1133851_._3_._peg_._1681 or 1133851_._3_._peg_._2189 or 1133851_._3_._peg_._717 or 1133851_._3_._peg_._718

214. L-Serine hydro-lyase (adding homocysteine) (rxn03380_c), EC 4.2.1.22
   L-Serine + Selenohomocysteine <-> H2O + Selenocystathionine  (cytosol)
   Genes: 1133851_._3_._peg_._2446

215. FACOAL140(ISO) (rxn05247_c), EC 6.2.1.3
   ATP + CoA + fa1 -> PPi + AMP + fa1coa  (cytosol)
   Genes: 1133851_._3_._peg_._1409 or 1133851_._3_._peg_._396 or 1133851_._3_._peg_._398

216. rxn06750 (rxn06750_c), EC 2.4.99.8
   CMP-N-acetylneuraminate + GM2 <-> CMP + H+ + GD2  (cytosol)
   Genes: 1133851_._3_._peg_._1335

217. Glycolate oxidase (rxn08655_c)
   Glycolate + Ubiquinone-8 <-> Glyoxalate + Ubiquinol-8  (cytosol)
   Genes: 1133851_._3_._peg_._2205

218. 4-methyl-trans-pent-2-enoyl-ACP:NAD+ oxidoreductase (A-specific) (rxn05445_c), EC 1.3.1.0
   NADH + H+ + 4-methyl-trans-pent-2-enoyl-ACP -> NAD + 4-methyl-pentanoyl-ACP  (cytosol)
   Genes: 1133851_._3_._peg_._1920

219. 4-methyl-pentanoyl-ACP:malonyl-[acyl-carrier-protein] C-acyltransferase (decarboxylating) (rxn05413_c), EC 2.3.1.0
   Malonyl-acyl-carrierprotein- + 4-methyl-pentanoyl-ACP -> CO2 + ACP + 6-methyl-3-oxo-heptanoyl-ACP  (cytosol)
   Genes: (1133851_._3_._peg_._2060 or 1133851_._3_._peg_._586 or 1133851_._3_._peg_._587) and 1133851_._3_._peg_._581

220. 12-methyl-trans-tridec-2-enoyl-ACP:NAD+ oxidoreductase (A-specific) (rxn05449_c), EC 1.3.1.0
   NADH + H+ + 12-methyl-trans-tridec-2-enoyl-ACP -> NAD + 12-methyl-tridecanoyl-ACP  (cytosol)
   Genes: 1133851_._3_._peg_._1920

221. 12-methyl-tridecanoyl-ACP:malonyl-[acyl-carrier-protein] C-acyltransferase (decarboxylating) (rxn05429_c), EC 2.3.1.0
   Malonyl-acyl-carrierprotein- + 12-methyl-tridecanoyl-ACP -> CO2 + ACP + 14-methyl-3-oxo-pentadecanoyl-ACP  (cytosol)
   Genes: (1133851_._3_._peg_._2060 or 1133851_._3_._peg_._586 or 1133851_._3_._peg_._587) and 1133851_._3_._peg_._581

222. [Protein]-L-serine epimerase (rxn06870_c), EC 5.1.1.16
   Protein serine <-> [Protein]-D-serine  (cytosol)
   Genes: 1133851_._3_._peg_._1492

223. ADP:D-ribose-5-phosphate adenylyltransferase (rxn00773_c), EC 2.7.7.35
   ADP + ribose-5-phosphate <-> Phosphate + ADPribose  (cytosol)
   Genes: 1133851_._3_._peg_._1068

224. FACOAL170(ISO) (rxn05252_c), EC 6.2.1.3
   ATP + CoA + fa11 -> PPi + AMP + fa11coa  (cytosol)
   Genes: 1133851_._3_._peg_._1409 or 1133851_._3_._peg_._396 or 1133851_._3_._peg_._398

225. CMP-N-acetylneuraminate:alpha-N-acetylneuraminyl-2,3-beta-D-galactoside alpha-2,8-N-acetylneuraminyltransferase (rxn06728_c), EC 2.4.99.8
   CMP-N-acetylneuraminate + alpha-N-Acetylneuraminyl-2,3-beta-D-galactosyl-R <-> CMP + H+ + alpha-N-Acetylneuraminyl-2,8-alpha-N-acetylneuraminyl-2,3-beta-D- galactosyl-R  (cytosol)
   Genes: 1133851_._3_._peg_._1335

226. S-Methyl-3-phospho-1-thio-D-glycerate phosphohydrolase (rxn03002_c), EC 3.1.3.14
   H2O + S-Methyl-3-phospho-1-thio-D-glycerate <-> Phosphate + H+ + S-Methyl-1-thio-D-glycerate  (cytosol)
   Genes: 1133851_._3_._peg_._1596

227. Lysolecithin 2,3-acylmutase (rxn02391_c), EC 5.4.1.1
   3-Lysolecithin <-> 2-Lysolecithin  (cytosol)
   Genes: 1133851_._3_._peg_._418 or 1133851_._3_._peg_._594

228. FACOAL150(ISO) (rxn05249_c), EC 6.2.1.3
   ATP + CoA + fa3 -> PPi + AMP + fa3coa  (cytosol)
   Genes: 1133851_._3_._peg_._1409 or 1133851_._3_._peg_._396 or 1133851_._3_._peg_._398

229. Dihydrolipoamide:NAD+ oxidoreductase (rxn01241_c), EC 1.8.1.4
   NAD + Dihydrolipoamide <-> NADH + H+ + Lipoamide  (cytosol)
   Genes: 1133851_._3_._peg_._135

230. Glycolate oxidase (rxn08656_c)
   Glycolate + Menaquinone 8 -> Glyoxalate + Menaquinol 8  (cytosol)
   Genes: 1133851_._3_._peg_._2205

231. diacylglycerol kinase (n-C12:0) (rxn08294_c), EC 2.7.1.107
   ATP + 1,2-Diacyl-sn-glycerol didodecanoyl <-> ADP + 1,2-didodecanoyl-sn-glycerol 3-phosphate  (cytosol)
   Genes: 1133851_._3_._peg_._1837

232. 6-phospho-beta-D-glucosyl-(1->4)-D-glucose 6-phosphoglucohydrolase (rxn00608_c), EC 3.2.1.86
   H2O + cellobiose 6-phoshate -> D-Glucose + D-glucose-6-phosphate  (cytosol)
   Genes: (1133851_._3_._peg_._1941 or 1133851_._3_._peg_._453 or 1133851_._3_._peg_._457 or 1133851_._3_._peg_._458 or 1133851_._3_._peg_._558 or 1133851_._3_._peg_._639 or 1133851_._3_._peg_._983 or 1133851_._3_._peg_._984) or (1133851_._3_._peg_._1941 or 1133851_._3_._peg_._453 or 1133851_._3_._peg_._457 or 1133851_._3_._peg_._458 or 1133851_._3_._peg_._558 or 1133851_._3_._peg_._639 or 1133851_._3_._peg_._983 or 1133851_._3_._peg_._984)

233. 8-methyl-trans-non-2-enoyl-ACP:NAD+ oxidoreductase (A-specific) (rxn05447_c), EC 1.3.1.0
   NADH + H+ + 8-methyl-trans-non-2-enoyl-ACP -> NAD + 8-methyl-nonanoyl-ACP  (cytosol)
   Genes: 1133851_._3_._peg_._1920

234. 8-methyl-nonanoyl-ACP:malonyl-[acyl-carrier-protein] C-acyltransferase (decarboxylating) (rxn05421_c), EC 2.3.1.0
   Malonyl-acyl-carrierprotein- + 8-methyl-nonanoyl-ACP -> CO2 + ACP + 10-methyl-3-oxo-undecanoyl-ACP  (cytosol)
   Genes: (1133851_._3_._peg_._2060 or 1133851_._3_._peg_._586 or 1133851_._3_._peg_._587) and 1133851_._3_._peg_._581

235. Undecaprenyl-diphospho-N-acetylmuramoyl-(N-acetylglucosamine)- (rxn03409_c), EC 6.3.1.2
   ATP + NH3 + Undecaprenyl-diphospho-N-acetylmuramoyl--N-acetylglucosamine-L-ala-D-glu-meso-2-6-diaminopimeloyl-D-ala-D-ala -> ADP + Phosphate + H+ + Undecaprenyl-diphospho-N-acetylmuramoyl-(N-acetylglucosamine)-L-alanyl-D-glutaminyl-meso-2,6-diaminopimeloyl-D-alanyl-D-alanine  (cytosol)
   Genes: 1133851_._3_._peg_._1192

236. adenylate kinase (Inorganic triphosphate) (rxn10052_c)
   AMP + Triphosphate <-> ADP + PPi  (cytosol)
   Genes: 1133851_._3_._peg_._1205

237. rxn04133 (rxn04133_c)
   H2O + 5-Hydroxyisourate -> CO2 + H+ + Allantoin  (cytosol)

238. trans-Octodec-2-enoyl-ACP:NAD+ oxidoreductase (A-specific) (rxn05464_c), EC 1.3.1.0
   NADH + H+ + trans-Octodec-2-enoyl-ACP -> NAD + Octodecanoyl-ACP  (cytosol)
   Genes: 1133851_._3_._peg_._1920

239. isotetradecanoyl-Diacylglycerol kinase (rxn10255_c), EC 2.7.1.107
   ATP + 1,2-Diisotetradecanoyl-sn-glycerol <-> ADP + 1,2-diisotetradecanoyl-sn-glycerol 3-phosphate  (cytosol)
   Genes: 1133851_._3_._peg_._1837

240. Glycolate oxidase (rxn08657_c)
   Glycolate + 2-Demethylmenaquinone 8 -> Glyoxalate + 2-Demethylmenaquinol 8  (cytosol)
   Genes: 1133851_._3_._peg_._2205

241. fatty-acid--CoA ligase (octadecenoate) (rxn09448_c)
   ATP + CoA + octadecenoate -> PPi + AMP + Octadecenoyl-CoA  (cytosol)
   Genes: 1133851_._3_._peg_._1409 or 1133851_._3_._peg_._396 or 1133851_._3_._peg_._398

242. diacylglycerol kinase (n-C14:0) (rxn08295_c), EC 2.7.1.107
   ATP + 1,2-Diacyl-sn-glycerol ditetradecanoyl <-> ADP + 1,2-ditetradecanoyl-sn-glycerol 3-phosphate  (cytosol)
   Genes: 1133851_._3_._peg_._1837

243. 2-dehydropantoate formaldehyde-lyase (3-methyl-2-oxobutanoate-forming) (rxn00905_c), EC 2.1.2.11, 4.1.2.12
   2-Dehydropantoate <-> Formaldehyde + 3-Methyl-2-oxobutanoate  (cytosol)
   Genes: 1133851_._3_._peg_._1061

244. formaldehyde:NAD+ oxidoreductase (mycothiol-formylating) (rxn03618_c), EC 1.2.1.-, 1.2.1.66
   NAD + Formaldehyde + Mycothiol <-> NADH + H+ + S-Formylmycothiol  (cytosol)
   Genes: 1133851_._3_._peg_._1258

245. diacylglycerol kinase (n-C16:1) (rxn08298_c), EC 2.7.1.107
   ATP + 1,2-Diacyl-sn-glycerol dihexadec-9-enoyl <-> ADP + 1,2-dihexadec-9-enoyl-sn-glycerol 3-phosphate  (cytosol)
   Genes: 1133851_._3_._peg_._1837

246. stearoyl-UDP-glucosyltransferase (monoglucosyl) (rxn10282_c)
   UDP-glucose + 1,2-Diacyl-sn-glycerol dioctadecanoyl -> UDP + Monoglucosyl-1,2 distearoylglycerol  (cytosol)

247. stearoyl-UDP-glucosyltransferase (diglucosyl) (rxn10273_c)
   UDP-glucose + Monoglucosyl-1,2 distearoylglycerol -> UDP + Diglucosyl-1,2 distearoylglycerol  (cytosol)

248. stearoyl-lipoteichoic acid synthesis (n=24), linked, unsubstituted (rxn10291_c), EC 2.7.8.12
   24 CDPglycerol + Diglucosyl-1,2 distearoylglycerol -> 24 CMP + 24 H+ + Stearoyllipoteichoic acid (n=24), linked, unsubstituted  (cytosol)

249. stearoyl-lipoteichoic acid synthesis (n=24), unlinked, D-alanine substituted (rxn10318_c)
   24 ATP + 24 D-Alanine + Stearoyllipoteichoic acid (n=24), linked, unsubstituted -> 24 PPi + 24 AMP + 48 H+ + Stearoyllipoteichoic acid (n=24), linked, D-alanine substituted  (cytosol)
   Genes: 1133851_._3_._peg_._849

250. stearoyl-lipoteichoic acid synthesis (n=24), linked, glucose substituted (rxn10300_c), EC 2.4.1.52
   24 UDP-glucose + Stearoyllipoteichoic acid (n=24), linked, unsubstituted -> 24 UDP + Stearoyllipoteichoic acid (n=24), linked, glucose substituted  (cytosol)

251. stearoyl-lipoteichoic acid synthesis (n=24), linked, N-acetylglucosamine substituted (rxn10309_c), EC 2.7.8.-
   24 UDP-N-acetylglucosamine + Stearoyllipoteichoic acid (n=24), linked, unsubstituted -> 24 UDP + Stearoyllipoteichoic acid (n=24), linked, N-acetyl-D-glucosamine  (cytosol)

252. isoheptadecanoyl-UDP-glucosyltransferase (monoglucosyl) (rxn10283_c)
   UDP-glucose + 1,2-Diisoheptadecanoyl-sn-glycerol -> UDP + Monoglucosyl-1,2 diisoheptadecanoylglycerol  (cytosol)

253. isoheptadecanoyl-UDP-glucosyltransferase (diglucosyl) (rxn10274_c)
   UDP-glucose + Monoglucosyl-1,2 diisoheptadecanoylglycerol -> UDP + Diglucosyl-1,2 diisoheptadecanoylglycerol  (cytosol)

254. isoheptadecanoyl-lipoteichoic acid synthesis (n=24), linked, unsubstituted (rxn10292_c), EC 2.7.8.12
   24 CDPglycerol + Diglucosyl-1,2 diisoheptadecanoylglycerol -> 24 CMP + 24 H+ + Isoheptadecanoyllipoteichoic acid (n=24), linked, unsubstituted  (cytosol)

255. isoheptadecanoyl-lipoteichoic acid synthesis (n=24), unlinked, D-alanine substituted (rxn10319_c)
   24 ATP + 24 D-Alanine + Isoheptadecanoyllipoteichoic acid (n=24), linked, unsubstituted -> 24 PPi + 24 AMP + 48 H+ + Isoheptadecanoyllipoteichoic acid (n=24), linked, D-alanine substituted  (cytosol)
   Genes: 1133851_._3_._peg_._849

256. isoheptadecanoyl-lipoteichoic acid synthesis (n=24), linked, N-acetylglucosamine substituted (rxn10310_c), EC 2.7.8.-
   24 UDP-N-acetylglucosamine + Isoheptadecanoyllipoteichoic acid (n=24), linked, unsubstituted -> 24 UDP + Isoheptadecanoyllipoteichoic acid (n=24), linked, N-acetyl-D-glucosamine  (cytosol)

257. isoheptadecanoyl-lipoteichoic acid synthesis (n=24), linked, glucose substituted (rxn10301_c), EC 2.4.1.52
   24 UDP-glucose + Isoheptadecanoyllipoteichoic acid (n=24), linked, unsubstituted -> 24 UDP + Isoheptadecanoyllipoteichoic acid (n=24), linked, glucose substituted  (cytosol)

258. anteisoheptadecanoyl-UDP-glucosyltransferase (monoglucosyl) (rxn10284_c)
   UDP-glucose + 1,2-Dianteisoheptadecanoyl-sn-glycerol -> UDP + Monoglucosyl-1,2 dianteisoheptadecanoylglycerol  (cytosol)

259. anteisoheptadecanoyl-UDP-glucosyltransferase (diglucosyl) (rxn10275_c)
   UDP-glucose + Monoglucosyl-1,2 dianteisoheptadecanoylglycerol -> UDP + Diglucosyl-1,2 dianteisoheptadecanoylglycerol  (cytosol)

260. anteisoheptadecanoyl-lipoteichoic acid synthesis (n=24), linked, unsubstituted (rxn10293_c), EC 2.7.8.12
   24 CDPglycerol + Diglucosyl-1,2 dianteisoheptadecanoylglycerol -> 24 CMP + 24 H+ + Anteisoheptadecanoyllipoteichoic acid (n=24), linked, unsubstituted  (cytosol)

261. anteisoheptadecanoyl-lipoteichoic acid synthesis (n=24), unlinked, D-alanine substituted (rxn10320_c)
   24 ATP + 24 D-Alanine + Anteisoheptadecanoyllipoteichoic acid (n=24), linked, unsubstituted -> 24 PPi + 24 AMP + 48 H+ + Anteisoheptadecanoyllipoteichoic acid (n=24), linked, D-alanine substituted  (cytosol)
   Genes: 1133851_._3_._peg_._849

262. anteisoheptadecanoyl-lipoteichoic acid synthesis (n=24), linked, N-acetylglucosamine substituted (rxn10311_c), EC 2.7.8.-
   24 UDP-N-acetylglucosamine + Anteisoheptadecanoyllipoteichoic acid (n=24), linked, unsubstituted -> 24 UDP + Anteisoheptadecanoyllipoteichoic acid (n=24), linked, N-acetyl-D-glucosamine  (cytosol)

263. anteisoheptadecanoyl-lipoteichoic acid synthesis (n=24), linked, glucose substituted (rxn10302_c), EC 2.4.1.52
   24 UDP-glucose + Anteisoheptadecanoyllipoteichoic acid (n=24), linked, unsubstituted -> 24 UDP + Anteisoheptadecanoyllipoteichoic acid (n=24), linked, glucose substituted  (cytosol)

264. Adenosine 3',5'-bisphosphate 3'-phosphohydrolase (rxn00137_c), EC 3.1.3.7
   H2O + Adenosine 3-5-bisphosphate -> Phosphate + AMP  (cytosol)

265. CDP-glycerol:poly(glycerophosphate) glycerophosphotransferase (rxn10192_c), EC 2.7.8.12
   45 CDPglycerol + N-Acetyl-beta-D-mannosaminyl-1,4-N-acetyl-D- glucosaminyldiphosphoundecaprenol -> 45 CMP + 45 H+ + Prenol-45n teichoic acid  (cytosol)

266. D-alanine-poly(phosphoribitol) ligase (rxn10191_c), EC 6.1.1.13
   45 ATP + 45 D-Alanine + Prenol-45n teichoic acid -> 45 PPi + 45 AMP + 90 H+ + Prenol-45n teichoic acid-alanine substituted  (cytosol)
   Genes: 1133851_._3_._peg_._849 and 1133851_._3_._peg_._851 and 1133851_._3_._peg_._852

267. Poly(glycerol-phosphate) alpha-glucosyltransferase (rxn10193_c), EC 2.4.1.52
   45 UDP-glucose + Prenol-45n teichoic acid -> 45 UDP + Prenol-45n teichoic acid-glucose substituted  (cytosol)

268. Lysophospholipase L2 (2-acylglycerophosphoethanolamine, n-C18:0) (rxn08843_c), EC 3.1.1.5
   H+ + Glycerophosphoethanolamine + ocdca -> H2O + 2-Acyl-sn-glycero-3-phosphoethanolamine (n-C18:0)  (cytosol)

269. Phospholipase A1 (phosphatidylethanolamine, n-C18:0) (periplasm) (rxn09135_c), EC 3.1.1.32
   H+ + ocdca + 2-Acyl-sn-glycero-3-phosphoethanolamine (n-C18:0) -> H2O + phosphatidylethanolamine dioctadecanoyl  (cytosol)

270. 2-octaprenylphenol hydroxylase (rxn12225_c)
   O2 + 2 2-Octaprenylphenol -> 2 2-Octaprenyl-6-hydroxyphenol  (cytosol)

271. Lysophospholipase L1 (2-acylglycerophosphoglycerol, n-C18:0) (periplasm) (rxn08815_c), EC 3.1.1.5
   H+ + ocdca + Glycerophosphoglycerol -> H2O + 1-Acyl-sn-glycero-3-phosphoglycerol octadecanoyl  (cytosol)

272. Phospholipase A2 (phosphatidylglycerol, n-C18:0) (periplasm) (rxn09163_c), EC 3.1.1.4
   H+ + ocdca + 1-Acyl-sn-glycero-3-phosphoglycerol octadecanoyl -> H2O + Phosphatidylglycerol dioctadecanoyl  (cytosol)

273. stearoyl-cardiolipin synthase (rxn10336_c)
   2 Phosphatidylglycerol dioctadecanoyl -> Glycerol + Stearoylcardiolipin (B. subtilis)  (cytosol)

274. TECA4S (rxn10197_c)
   H2O + 30 UDP-glucose + 30 UDP-N-acetyl-D-galactosamine -> 30 UDP + 30 H+ + 30 UMP + tcam  (cytosol)

275. S-adenosylmethione:2-demthylmenaquinone methyltransferase (menaquinone 7) (rxn13661_c)
   S-Adenosyl-homocysteine + H+ + Menaquinone 7 -> S-Adenosyl-L-methionine + 2dmmq7  (cytosol)

276. 1,4-dihydroxy-2-naphthoate octaprenyltransferase (rxn05267_c)
   NADH + CO2 + PPi + H+ + 2dmmq7 -> NAD + 1-4-Dihydroxy-2-naphthoate + all-trans-Heptaprenyl diphosphate  (cytosol)

277. rxn12008 (rxn12008_c), EC 2.5.1.-
   Isopentenyldiphosphate + all-trans-Heptaprenyl diphosphate -> PPi + H+ + Farnesylfarnesylgeraniol  (cytosol)

278. 2-octaprenyl-6-methoxyphenol hydroxylase (rxn12224_c)
   O2 + 2-Octaprenyl-6-methoxyphenol -> H2O + 2-Octaprenyl-6-methoxy-1,4-benzoquinone  (cytosol)

279. biotin-carboxyl-carrier-protein:carbon-dioxide ligase (ADP-forming) (rxn06672_c), EC 6.3.4.14
   ATP + H2CO3 + Holo-[carboxylase] <-> ADP + Phosphate + H+ + Carboxybiotin-carboxyl-carrier protein  (cytosol)
   Genes: (1133851_._3_._peg_._1207 or 1133851_._3_._peg_._577 or 1133851_._3_._peg_._578) and (1133851_._3_._peg_._1747 or 1133851_._3_._peg_._580) and 1133851_._3_._peg_._1519

280. Acetyl-CoA:carbon-dioxide ligase (ADP-forming) (rxn06673_c), EC 6.4.1.2
   Acetyl-CoA + Carboxybiotin-carboxyl-carrier protein -> Malonyl-CoA + Holo-[carboxylase]  (cytosol)
   Genes: (1133851_._3_._peg_._2502 or 1133851_._3_._peg_._576) and 1133851_._3_._peg_._1919

281. glycogen synthase (ADPGlc) (rxn08615_c), EC 2.4.1.21
   ADPglucose + glycogen(n-1) <-> ADP + Glycogen  (cytosol)
   Genes: 1133851_._3_._peg_._1245 or 1133851_._3_._peg_._657 or 1133851_._3_._peg_._658

282. 1,4-alpha-glucan-branching enzyme (rxn05740_c)
   Phosphate + Glycogen <-> Glucose-1-phosphate + glycogen(n-1)  (cytosol)
   Genes: 1133851_._3_._peg_._659